Mismatch repair - Staphylococcus aureus subsp. aureus JH1 (MRSA/VSSA)
KEGG pathway sah03430
Organism: Staphylococcus aureus subsp. aureus JH1 (MRSA/VSSA) (Prokaryotes > Bacteria > Bacilli > Staphylococcus)
Derived from the reference map by orthology, which does not show that the pathway is active here.
Class: Genetic Information Processing > Replication and repair

DNA mismatch repair (MMR) is a highly conserved biological pathway that plays a key role in maintaining genomic stability. MMR corrects DNA mismatches generated during DNA replication, thereby preventing mutations from becoming permanent in dividing cells. MMR also suppresses homologous recombination and was recently shown to play a role in DNA damage signaling. Defects in MMR are associated with genome-wide instability, predisposition to certain types of cancer including HNPCC, resistance to certain chemotherapeutic agents, and abnormalities in meiosis and sterility in mammalian systems. The Escherichia coli MMR pathway has been extensively studied and is well characterized. In E. coli, the mismatch-activated MutS-MutL-ATP complex licenses MutH to incise the nearest unmethylated GATC sequence. UvrD and an exonuclease generate a gap. This gap is filled by pol III and DNA ligase. The GATC sites are then methylated by Dam. Several human MMR proteins have been identified based on their homology to E. coli MMR proteins. These include human homologs of MutS and MutL. Although E. coli MutS and MutL proteins are homodimers, human MutS and MutL homologs are heterodimers. The role of hemimethylated dGATC sites as a signal for strand discrimination is not conserved from E. coli to human. Human MMR is presumed to be nick-directed in vivo, and is thought to discriminate daughter and template strands using a strand-specific nick.

Genes
* SaurJH1_0002: DNA polymerase III, beta subunit [K02338; EC 2.7.7.7]
* SaurJH1_0331: single-strand binding protein [K03111]
* SaurJH1_0425: single-strand binding protein [K03111]
* SaurJH1_0512: DNA polymerase III, subunits gamma and tau [K02343; EC 2.7.7.7]
* SaurJH1_0518: DNA-directed DNA polymerase [K02341; EC 2.7.7.7]
* SaurJH1_0880: single-strand binding protein [K03111]
* SaurJH1_1225: MutS2 family protein [K07456]
* SaurJH1_1350: DNA polymerase III, alpha subunit [K03763; EC 2.7.7.7]
* SaurJH1_1381: DNA mismatch repair protein MutS [K03555]
* SaurJH1_1382: DNA mismatch repair protein MutL [K03572]
* SaurJH1_1614: exodeoxyribonuclease VII, small subunit [K03602; EC 3.1.11.6]
* SaurJH1_1615: exodeoxyribonuclease VII, large subunit [K03601; EC 3.1.11.6]
* SaurJH1_1679: DNA polymerase III, delta subunit [K02340; EC 2.7.7.7]
* SaurJH1_1726: single-stranded-DNA-specific exonuclease RecJ [K07462; EC 3.1.-.-]
* SaurJH1_1793: DNA polymerase III, alpha subunit [K02337; EC 2.7.7.7]
* SaurJH1_1982: Exonuclease RNase T and DNA polymerase III [K02342; EC 2.7.7.7]
* SaurJH1_1993: DNA ligase, NAD-dependent [K01972; EC 6.5.1.2]
* SaurJH1_1994: ATP-dependent DNA helicase PcrA [K03657; EC 5.6.2.4]
* SaurJH1_2076: single-strand binding protein [K03111]
* SaurJH1_2171: single-strand binding protein [K03111]
